Transport, Inner Membrane in an organism or community that the file does not name
Subsystem of lane122s000601_bin.5.o (franciscozorrilla/soil_auxo), a genome-scale metabolic model of an organism or community that the file does not name. It holds 116 reactions and 37 genes.
The model file names no subsystems; reactions are grouped by the subsystem or pathway that their identifiers have in BiGG, VMH, KEGG or MetaCyc, so a group may be only a fragment of its pathway.

1. 1,2 diacylglycerol transport via flipping (periplasm to cytoplasm, n-C14:0)
   1,2-Diacyl-sn-glycerol (ditetradecanoyl, n-C14:0) [periplasm] => 1,2-Diacyl-sn-glycerol (ditetradecanoyl, n-C14:0) [cytosol]
   MetaNetX MNXR94676

2. 1,2 diacylglycerol transport via flipping (periplasm to cytoplasm, n-C16:0)
   1,2-Diacyl-sn-glycerol (dihexadecanoyl, n-C16:0) [periplasm] => 1,2-Diacyl-sn-glycerol (dihexadecanoyl, n-C16:0) [cytosol]
   MetaNetX MNXR94678

3. 1,2 diacylglycerol transport via flipping (periplasm to cytoplasm, n-C18:0)
   1,2-Diacyl-sn-glycerol (dioctadecanoyl, n-C18:0) [periplasm] => 1,2-Diacyl-sn-glycerol (dioctadecanoyl, n-C18:0) [cytosol]
   MetaNetX MNXR94680

4. 1,2 diacylglycerol transport via flipping (periplasm to cytoplasm, n-C18:1)
   1,2-Diacyl-sn-glycerol (dioctadec-11-enoyl, n-C18:1) [periplasm] => 1,2-Diacyl-sn-glycerol (dioctadec-11-enoyl, n-C18:1) [cytosol]
   MetaNetX MNXR94681

5. 2-Acyl-sn-glycero-3-phosphoethanolamine (n-C12:0) transporter via facilitated diffusion (periplasm)
   2-Acyl-sn-glycero-3-phosphoethanolamine (n-C12:0) [periplasm] => 2-Acyl-sn-glycero-3-phosphoethanolamine (n-C12:0) [cytosol]
   MetaNetX MNXR94750

6. 2-Acyl-sn-glycero-3-phosphoethanolamine (n-C14:0) transporter via facilitated diffusion (periplasm)
   2-Acyl-sn-glycero-3-phosphoethanolamine (n-C14:0) [periplasm] => 2-Acyl-sn-glycero-3-phosphoethanolamine (n-C14:0) [cytosol]
   MetaNetX MNXR94751

7. 2-Acyl-sn-glycero-3-phosphoethanolamine (n-C14:1) transporter via facilitated diffusion (periplasm)
   2-Acyl-sn-glycero-3-phosphoethanolamine (n-C14:1) [periplasm] => 2-Acyl-sn-glycero-3-phosphoethanolamine (n-C14:1) [cytosol]
   MetaNetX MNXR94752

8. 2-Acyl-sn-glycero-3-phosphoethanolamine (n-C16:0) transporter via facilitated diffusion (periplasm)
   2-Acyl-sn-glycero-3-phosphoethanolamine (n-C16:0) [periplasm] => 2-Acyl-sn-glycero-3-phosphoethanolamine (n-C16:0) [cytosol]
   MetaNetX MNXR94753

9. 2-Acyl-sn-glycero-3-phosphoethanolamine (n-C16:1) transporter via facilitated diffusion (periplasm)
   2-Acyl-sn-glycero-3-phosphoethanolamine (n-C16:1) [periplasm] => 2-Acyl-sn-glycero-3-phosphoethanolamine (n-C16:1) [cytosol]
   MetaNetX MNXR94754

10. 2-Acyl-sn-glycero-3-phosphoethanolamine (n-C18:0) transporter via facilitated diffusion (periplasm)
   2-Acyl-sn-glycero-3-phosphoethanolamine (n-C18:0) [periplasm] => 2-Acyl-sn-glycero-3-phosphoethanolamine (n-C18:0) [cytosol]
   MetaNetX MNXR94755

11. 2-Acyl-sn-glycero-3-phosphoethanolamine (n-C18:1) transporter via facilitated diffusion (periplasm)
   2-Acyl-sn-glycero-3-phosphoethanolamine (n-C18:1) [periplasm] => 2-Acyl-sn-glycero-3-phosphoethanolamine (n-C18:1) [cytosol]
   MetaNetX MNXR94756

12. 2-Acyl-sn-glycero-3-phosphoglycerol (n-C12:0) transporter via facilitated diffusion (periplasm)
   2-Acyl-sn-glycero-3-phosphoglycerol (n-C12:0) [periplasm] => 2-Acyl-sn-glycero-3-phosphoglycerol (n-C12:0) [cytosol]
   MetaNetX MNXR94764

13. 2-Acyl-sn-glycero-3-phosphoglycerol (n-C14:0) transporter via facilitated diffusion (periplasm)
   2-Acyl-sn-glycero-3-phosphoglycerol (n-C14:0) [periplasm] => 2-Acyl-sn-glycero-3-phosphoglycerol (n-C14:0) [cytosol]
   MetaNetX MNXR94765

14. 2-Acyl-sn-glycero-3-phosphoglycerol (n-C14:1) transporter via facilitated diffusion (periplasm)
   2-Acyl-sn-glycero-3-phosphoglycerol (n-C14:1) [periplasm] => 2-Acyl-sn-glycero-3-phosphoglycerol (n-C14:1) [cytosol]
   MetaNetX MNXR94766

15. 2-Acyl-sn-glycero-3-phosphoglycerol (n-C16:0) transporter via facilitated diffusion (periplasm)
   2-Acyl-sn-glycero-3-phosphoglycerol (n-C16:0) [periplasm] => 2-Acyl-sn-glycero-3-phosphoglycerol (n-C16:0) [cytosol]
   MetaNetX MNXR94767

16. 2-Acyl-sn-glycero-3-phosphoglycerol (n-C16:1) transporter via facilitated diffusion (periplasm)
   2-Acyl-sn-glycero-3-phosphoglycerol (n-C16:1) [periplasm] => 2-Acyl-sn-glycero-3-phosphoglycerol (n-C16:1) [cytosol]
   MetaNetX MNXR94768

17. 2-Acyl-sn-glycero-3-phosphoglycerol (n-C18:0) transporter via facilitated diffusion (periplasm)
   2-Acyl-sn-glycero-3-phosphoglycerol (n-C18:0) [periplasm] => 2-Acyl-sn-glycero-3-phosphoglycerol (n-C18:0) [cytosol]
   MetaNetX MNXR94769

18. 2-Acyl-sn-glycero-3-phosphoglycerol (n-C18:1) transporter via facilitated diffusion (periplasm)
   2-Acyl-sn-glycero-3-phosphoglycerol (n-C18:1) [periplasm] => 2-Acyl-sn-glycero-3-phosphoglycerol (n-C18:1) [cytosol]
   MetaNetX MNXR94770

19. N-Acetyl-D-glucosamine transport via PEP:Pyr PTS  (periplasm)
   N-Acetyl-D-glucosamine [periplasm] + Phosphoenolpyruvate [cytosol] => N-Acetyl-D-glucosamine 6-phosphate [cytosol] + Pyruvate [cytosol]
   Genes: k141_588242_flag_0_multi_9_6369_len_15256_6
   MetaNetX MNXR95253

20. Acetate transport out via proton symport (periplasm)
   Acetate [periplasm] + H+ [periplasm] => Acetate [cytosol] + H+ [cytosol]
   MetaNetX MNXR95429

21. D-alanyl-D-alanine (DalaDala) transport via ABC system (periplasm)
   D-Alanyl-D-alanine [periplasm] + ATP [cytosol] + H2O [cytosol] => ADP [cytosol] + D-Alanyl-D-alanine [cytosol] + H+ [cytosol] + Phosphate [cytosol]
   MetaNetX MNXR95677

22. Arginine/agmatine antiport (periplasm)
   Agmatine [cytosol] + L-Arginine [periplasm] <=> Agmatine [periplasm] + L-Arginine [cytosol]
   Genes: k141_364007_flag_1_multi_7_0000_len_10316_2
   Rhea 29651, 29652; MetaNetX MNXR95938

23. L-arginine transport via ABC system (periplasm), EC 3.6.3.21
   L-Arginine [periplasm] + ATP [cytosol] + H2O [cytosol] => ADP [cytosol] + L-Arginine [cytosol] + H+ [cytosol] + Phosphate [cytosol]
   Genes: k141_364359_flag_0_multi_9_9374_len_23291_11 or k141_544920_flag_1_multi_7_7133_len_20254_11
   Rhea 29879, 29880; MetaNetX MNXR95952

24. Arsenate reversible transport via symport (periplasm)
   Arsenate [periplasm] + H+ [periplasm] => Arsenate [cytosol] + H+ [cytosol]
   Genes: k141_268876_flag_1_multi_8_0000_len_37436_10
   MetaNetX MNXR96074

25. Benzoate transport in via proton symport (periplasm)
   Benzoate [periplasm] + H+ [periplasm] => Benzoate [cytosol] + H+ [cytosol]
   MetaNetX MNXR96371

26. Lysine/Cadaverine antiporter (periplasm)
   1,5-Diaminopentane [cytosol] + H+ [periplasm] + L-Lysine [periplasm] => 1,5-Diaminopentane [periplasm] + H+ [cytosol] + L-Lysine [cytosol]
   Genes: k141_364007_flag_1_multi_7_0000_len_10316_2
   MetaNetX MNXR96445

27. Cadmium (Cd+2) transport out via proton antiport (periplasm)
   Cadmium [cytosol] + H+ [periplasm] + Potassium [periplasm] => Cadmium [periplasm] + H+ [cytosol] + Potassium [cytosol]
   Genes: k141_163945_flag_0_multi_6_0000_len_29299_22 and k141_163945_flag_0_multi_6_0000_len_29299_23
   MetaNetX MNXR96498

28. L-Cysteinylglycine (Cys-Gly) transport via ABC system (periplasm)
   ATP [cytosol] + Cys Gly [periplasm] + H2O [cytosol] => ADP [cytosol] + Cys Gly [cytosol] + H+ [cytosol] + Phosphate [cytosol]
   MetaNetX MNXR96656

29. CO2 transporter via diffusion (periplasm)
   CO2 [periplasm] <=> CO2 [cytosol]
   Genes: none (spontaneous)
   MetaNetX MNXR96810

30. Cobalt transport out via proton antiporter (periplasm)
   Co2+ [cytosol] + H+ [periplasm] + Potassium [periplasm] => Co2+ [periplasm] + H+ [cytosol] + Potassium [cytosol]
   Genes: k141_163945_flag_0_multi_6_0000_len_29299_22 and k141_163945_flag_0_multi_6_0000_len_29299_23
   MetaNetX MNXR96822

31. Chromate transport via ABC system (periplasm)
   ATP [cytosol] + Chromate [periplasm] + H2O [cytosol] => ADP [cytosol] + Chromate [cytosol] + H+ [cytosol] + Phosphate [cytosol]
   Genes: k141_38647_flag_0_multi_7_3349_len_25764_3
   MetaNetX MNXR96912

32. Crotonobetaine transport via ABC system (periplasm)
   ATP [cytosol] + Crotonobetaine [periplasm] + H2O [cytosol] => ADP [cytosol] + Crotonobetaine [cytosol] + H+ [cytosol] + Phosphate [cytosol]
   Genes: k141_295436_flag_1_multi_8_0000_len_13450_6
   MetaNetX MNXR96938

33. Cronobetaine outward transport (H+ antiport)
   Crotonobetaine [periplasm] + H+ [periplasm] <=> Crotonobetaine [cytosol] + H+ [cytosol]
   Genes: k141_249995_flag_1_multi_9_0000_len_42319_1
   MetaNetX MNXR96939

34. Copper transport via ABC system (periplasm), EC 3.6.3.4
   ATP [cytosol] + Copper [periplasm] + H2O [cytosol] => ADP [cytosol] + Copper [cytosol] + H+ [cytosol] + Phosphate [cytosol]
   Genes: k141_290760_flag_1_multi_9_6602_len_42307_1
   Rhea 10376, 10377; MetaNetX MNXR96952

35. L-cysteine export via facilitated transport
   L-Cysteine [cytosol] => L-Cysteine [periplasm]
   Genes: k141_192489_flag_0_multi_8_9955_len_21641_15 or k141_617357_flag_0_multi_10_6308_len_34313_21
   Rhea 29655, 29656; MetaNetX MNXR97029

36. D-alanine transport in via proton symport (periplasm)
   D-Alanine [periplasm] + H+ [periplasm] => D-Alanine [cytosol] + H+ [cytosol]
   Rhea 28903, 28904; MetaNetX MNXR97135

37. Ethanesulfonate transport via ABC system (periplasm)
   ATP [cytosol] + Ethanesulfonate [periplasm] + H2O [cytosol] => ADP [cytosol] + Ethanesulfonate [cytosol] + H+ [cytosol] + Phosphate [cytosol]
   Genes: k141_266956_flag_0_multi_6_9968_len_22888_13 or k141_38647_flag_0_multi_7_3349_len_25764_3
   MetaNetX MNXR97977

38. Ethanol reversible transport via diffusion (periplasm)
   Ethanol [periplasm] <=> Ethanol [cytosol]
   Genes: none (spontaneous)
   Rhea 35267, 35268; MetaNetX MNXR97980

39. Fatty-acid--CoA ligase (isobutanoate transport via vectoral Co-A coupling)
   ATP [cytosol] + CoA [cytosol] + H+ [periplasm] + Isobutyrate [periplasm] => AMP [cytosol] + H+ [cytosol] + Isobutyryl-CoA [cytosol] + Diphosphate [cytosol]
   Genes: k141_262968_flag_1_multi_8_0000_len_16637_9
   MetaNetX MNXR99199

40. Fatty-acid--CoA ligase (butanoate transport via vectoral Co-A coupling)
   ATP [cytosol] + Butyrate (n-C4:0) [periplasm] + CoA [cytosol] + H+ [periplasm] => AMP [cytosol] + Butanoyl-CoA [cytosol] + H+ [cytosol] + Diphosphate [cytosol]
   Genes: k141_262968_flag_1_multi_8_0000_len_16637_9
   MetaNetX MNXR99201

41. Fatty-acid--CoA ligase (isovalerate transport via vectoral Co-A coupling)
   3-Methylbutanoic acid [periplasm] + ATP [cytosol] + CoA [cytosol] + H+ [periplasm] => AMP [cytosol] + H+ [cytosol] + Isovaleryl-CoA [cytosol] + Diphosphate [cytosol]
   Genes: k141_262968_flag_1_multi_8_0000_len_16637_9
   MetaNetX MNXR99202

42. Fatty-acid--CoA ligase (pentanoate / valerate transport via vectoral Co-A coupling)
   ATP [cytosol] + CoA [cytosol] + H+ [periplasm] + Pentanoate [periplasm] => AMP [cytosol] + H+ [cytosol] + Diphosphate [cytosol] + Pentanoyl-CoA [cytosol]
   Genes: k141_262968_flag_1_multi_8_0000_len_16637_9
   MetaNetX MNXR99203

43. FAD transporter, periplasm
   FAD [cytosol] => FAD [periplasm]

44. Iron (III) transport via ABC system (GTP) (periplasm)
   Iron (Fe3+) [periplasm] + GTP [cytosol] + H2O [cytosol] => Iron (Fe3+) [cytosol] + GDP [cytosol] + H+ [cytosol] + Phosphate [cytosol]
   Genes: k141_598420_flag_1_multi_7_0000_len_9232_9
   MetaNetX MNXR99513

45. Enterochelin transport (secretion)
   Enterochelin [cytosol] + H+ [periplasm] => Enterochelin [periplasm] + H+ [cytosol]
   Genes: k141_264337_flag_0_multi_6_6837_len_24403_15
   Rhea 29435, 29436; MetaNetX MNXR99550

46. Sn-glycerol-3-phosphoethanolamine transport via ABC system (periplasm)
   ATP [cytosol] + Sn-Glycero-3-phosphoethanolamine [periplasm] + H2O [cytosol] => ADP [cytosol] + Sn-Glycero-3-phosphoethanolamine [cytosol] + H+ [cytosol] + Phosphate [cytosol]
   Genes: k141_42022_flag_1_multi_9_0000_len_8457_1
   MetaNetX MNXR99883

47. Sn-glycerol-3-phosphoglycerol transport via ABC system (periplasm)
   ATP [cytosol] + Glycerophosphoglycerol [periplasm] + H2O [cytosol] => ADP [cytosol] + Glycerophosphoglycerol [cytosol] + H+ [cytosol] + Phosphate [cytosol]
   Genes: k141_42022_flag_1_multi_9_0000_len_8457_1
   MetaNetX MNXR99885

48. D-galacturonate transport via proton symport, reversible (periplasm)
   D-Galacturonate [periplasm] + H+ [periplasm] => D-Galacturonate [cytosol] + H+ [cytosol]
   MetaNetX MNXR100020

49. D-glucose transport via PEP:Pyr PTS (periplasm)
   D-Glucose [periplasm] + Phosphoenolpyruvate [cytosol] => D-Glucose 6-phosphate [cytosol] + Pyruvate [cytosol]
   Genes: k141_588242_flag_0_multi_9_6369_len_15256_4 or k141_588242_flag_0_multi_9_6369_len_15256_6
   MetaNetX MNXR100237

50. Glutarate reversible transport via symport  periplasm
   Glutarate [periplasm] + H+ [periplasm] => Glutarate [cytosol] + H+ [cytosol]

51. Sn-Glycerol 2-phosphate transport via ABC system (periplasm)
   ATP [cytosol] + Glycerol 2-phosphate [periplasm] + H2O [cytosol] => ADP [cytosol] + Glycerol 2-phosphate [cytosol] + H+ [cytosol] + Phosphate [cytosol]
   Genes: k141_42022_flag_1_multi_9_0000_len_8457_1
   Rhea 34759, 34760; MetaNetX MNXR100318

52. Sn-Glycerol 3-phosphate transport via ABC system (periplasm), EC 3.6.3.20
   ATP [cytosol] + Glycerol 3-phosphate [periplasm] + H2O [cytosol] => ADP [cytosol] + Glycerol 3-phosphate [cytosol] + H+ [cytosol] + Phosphate [cytosol]
   Genes: k141_42022_flag_1_multi_9_0000_len_8457_1
   Rhea 21668, 21669; MetaNetX MNXR100320

53. Glycerol transport via channel (periplasm)
   Glycerol [cytosol] <=> Glycerol [periplasm]
   Genes: none (spontaneous)
   Rhea 29675, 29676; MetaNetX MNXR100343

54. Glutathione export via ABC system (cytoplasm to periplasm)
   ATP [cytosol] + Reduced glutathione [cytosol] + H2O [cytosol] => ADP [cytosol] + Reduced glutathione [periplasm] + H+ [cytosol] + Phosphate [cytosol]
   Rhea 29787, 29788; MetaNetX MNXR100447

55. H2O transport via diffusion (periplasm)
   H2O [periplasm] <=> H2O [cytosol]
   Genes: k141_102969_flag_0_multi_8_4477_len_20987_20 (can also be spontaneous)
   Rhea 29667, 29668; MetaNetX MNXR98641

56. L-homoserineserine efflux via proton symport
   H+ [periplasm] + L-Homoserine [cytosol] => H+ [cytosol] + L-Homoserine [periplasm]
   Genes: k141_490604_flag_1_multi_7_0000_len_34745_9
   Rhea 29003, 29004; MetaNetX MNXR100676

57. Lactose transport via proton aniport (periplasm)
   H+ [periplasm] + Lactose [cytosol] => H+ [cytosol] + Lactose [periplasm]
   Rhea 28863, 28864; MetaNetX MNXR101026

58. L-lysine transport via ABC system (periplasm), EC 3.6.3.21
   ATP [cytosol] + H2O [cytosol] + L-Lysine [periplasm] => ADP [cytosol] + H+ [cytosol] + L-Lysine [cytosol] + Phosphate [cytosol]
   Genes: k141_544920_flag_1_multi_7_7133_len_20254_11
   Rhea 29887, 29888; MetaNetX MNXR101265

59. Maltohexaose transport via ABC system (periplasm)
   ATP [cytosol] + H2O [cytosol] + Maltohexaose [periplasm] => ADP [cytosol] + H+ [cytosol] + Maltohexaose [cytosol] + Phosphate [cytosol]
   Genes: k141_629696_flag_0_multi_10_0000_len_78965_24
   MetaNetX MNXR101353

60. Methanol reversible transport via diffusion (periplasm)
   Methanol [periplasm] <=> Methanol [cytosol]
   Genes: none (spontaneous)
   Rhea 34871, 34872; MetaNetX MNXR101464

61. L-methionine transport via ABC system (periplasm)
   ATP [cytosol] + H2O [cytosol] + L-Methionine [periplasm] => ADP [cytosol] + H+ [cytosol] + L-Methionine [cytosol] + Phosphate [cytosol]
   Genes: k141_609125_flag_0_multi_9_9975_len_43118_7
   Rhea 29779, 29780; MetaNetX MNXR101489

62. Methanesulfonate transport via ABC system (periplasm)
   ATP [cytosol] + H2O [cytosol] + Methanesulfonate [periplasm] => ADP [cytosol] + H+ [cytosol] + Methanesulfonate [cytosol] + Phosphate [cytosol]
   Genes: k141_266956_flag_0_multi_6_9968_len_22888_13 or k141_38647_flag_0_multi_7_3349_len_25764_3
   MetaNetX MNXR101741

63. Nickel transport out via antiport (periplasm)
   H+ [periplasm] + Potassium [periplasm] + Nickel [cytosol] => H+ [cytosol] + Potassium [cytosol] + Nickel [periplasm]
   Genes: k141_163945_flag_0_multi_6_0000_len_29299_22 and k141_163945_flag_0_multi_6_0000_len_29299_23
   MetaNetX MNXR101957

64. Nitrate transport in via proton symport (periplasm)
   H+ [periplasm] + Nitrate [periplasm] => H+ [cytosol] + Nitrate [cytosol]
   Genes: k141_272486_flag_0_multi_5_9991_len_67493_27
   MetaNetX MNXR101993

65. Oxalate:Formate antiporter (periplasm)
   Formate [cytosol] + Oxalate [periplasm] <=> Formate [periplasm] + Oxalate [cytosol]
   MetaNetX MNXR102242

66. Phosphatidate transport via ABC system (n-C12:0, periplasm)
   ATP [cytosol] + H2O [cytosol] + 1,2-didodecanoyl-sn-glycerol 3-phosphate [cytosol] => ADP [cytosol] + H+ [cytosol] + 1,2-didodecanoyl-sn-glycerol 3-phosphate [periplasm] + Phosphate [cytosol]
   Genes: k141_183483_flag_1_multi_8_0000_len_10613_1 or k141_257531_flag_1_multi_4_7201_len_8116_3
   MetaNetX MNXR102304

67. Phosphatidate transport via ABC system (n-C14:0, periplasm)
   ATP [cytosol] + H2O [cytosol] + 1,2-ditetradecanoyl-sn-glycerol 3-phosphate [cytosol] => ADP [cytosol] + H+ [cytosol] + 1,2-ditetradecanoyl-sn-glycerol 3-phosphate [periplasm] + Phosphate [cytosol]
   Genes: k141_183483_flag_1_multi_8_0000_len_10613_1 or k141_257531_flag_1_multi_4_7201_len_8116_3
   MetaNetX MNXR102305

68. Phosphatidate transport via ABC system (n-C14:1, periplasm)
   ATP [cytosol] + H2O [cytosol] + 1,2-ditetradec-7-enoyl-sn-glycerol 3-phosphate [cytosol] => ADP [cytosol] + H+ [cytosol] + 1,2-ditetradec-7-enoyl-sn-glycerol 3-phosphate [periplasm] + Phosphate [cytosol]
   Genes: k141_183483_flag_1_multi_8_0000_len_10613_1 or k141_257531_flag_1_multi_4_7201_len_8116_3
   MetaNetX MNXR102306

69. Phosphatidate transport via ABC system (n-C16:0, periplasm)
   ATP [cytosol] + H2O [cytosol] + 1,2-dihexadecanoyl-sn-glycerol 3-phosphate [cytosol] => ADP [cytosol] + H+ [cytosol] + 1,2-dihexadecanoyl-sn-glycerol 3-phosphate [periplasm] + Phosphate [cytosol]
   Genes: k141_183483_flag_1_multi_8_0000_len_10613_1 or k141_257531_flag_1_multi_4_7201_len_8116_3
   MetaNetX MNXR102307

70. Phosphatidate transport via ABC system (n-C16:1, periplasm)
   ATP [cytosol] + H2O [cytosol] + 1,2-dihexadec-9-enoyl-sn-glycerol 3-phosphate [cytosol] => ADP [cytosol] + H+ [cytosol] + 1,2-dihexadec-9-enoyl-sn-glycerol 3-phosphate [periplasm] + Phosphate [cytosol]
   Genes: k141_183483_flag_1_multi_8_0000_len_10613_1 or k141_257531_flag_1_multi_4_7201_len_8116_3
   MetaNetX MNXR102308

71. Phosphatidate transport via ABC system (n-C18:0, periplasm)
   ATP [cytosol] + H2O [cytosol] + 1,2-dioctadecanoyl-sn-glycerol 3-phosphate [cytosol] => ADP [cytosol] + H+ [cytosol] + 1,2-dioctadecanoyl-sn-glycerol 3-phosphate [periplasm] + Phosphate [cytosol]
   Genes: k141_183483_flag_1_multi_8_0000_len_10613_1 or k141_257531_flag_1_multi_4_7201_len_8116_3
   MetaNetX MNXR102309

72. Phosphatidate transport via ABC system (n-C18:1, periplasm)
   ATP [cytosol] + H2O [cytosol] + 1,2-dioctadec-11-enoyl-sn-glycerol 3-phosphate [cytosol] => ADP [cytosol] + H+ [cytosol] + 1,2-dioctadec-11-enoyl-sn-glycerol 3-phosphate [periplasm] + Phosphate [cytosol]
   Genes: k141_183483_flag_1_multi_8_0000_len_10613_1 or k141_257531_flag_1_multi_4_7201_len_8116_3
   MetaNetX MNXR102310

73. Phosphatidylethanolamine transport via ABC system (n-C12:0, periplasm)
   ATP [cytosol] + H2O [cytosol] + Phosphatidylethanolamine (didodecanoyl, n-C12:0) [cytosol] => ADP [cytosol] + H+ [cytosol] + Phosphatidylethanolamine (didodecanoyl, n-C12:0) [periplasm] + Phosphate [cytosol]
   Genes: k141_183483_flag_1_multi_8_0000_len_10613_1 or k141_257531_flag_1_multi_4_7201_len_8116_3
   MetaNetX MNXR102441

74. Phosphatidylethanolamine transport via ABC system (n-C14:0, periplasm)
   ATP [cytosol] + H2O [cytosol] + Phosphatidylethanolamine (ditetradecanoyl, n-C14:0) [cytosol] => ADP [cytosol] + H+ [cytosol] + Phosphatidylethanolamine (ditetradecanoyl, n-C14:0) [periplasm] + Phosphate [cytosol]
   Genes: k141_183483_flag_1_multi_8_0000_len_10613_1 or k141_257531_flag_1_multi_4_7201_len_8116_3
   MetaNetX MNXR102442

75. Phosphatidylethanolamine transport via ABC system (n-C14:1, periplasm)
   ATP [cytosol] + H2O [cytosol] + Phosphatidylethanolamine (ditetradec-7-enoyl, n-C14:1) [cytosol] => ADP [cytosol] + H+ [cytosol] + Phosphatidylethanolamine (ditetradec-7-enoyl, n-C14:1) [periplasm] + Phosphate [cytosol]
   Genes: k141_183483_flag_1_multi_8_0000_len_10613_1 or k141_257531_flag_1_multi_4_7201_len_8116_3
   MetaNetX MNXR102443

76. Phosphatidylethanolamine transport via ABC system (n-C16:0, periplasm)
   ATP [cytosol] + H2O [cytosol] + Phosphatidylethanolamine (dihexadecanoyl, n-C16:0) [cytosol] => ADP [cytosol] + H+ [cytosol] + Phosphatidylethanolamine (dihexadecanoyl, n-C16:0) [periplasm] + Phosphate [cytosol]
   Genes: k141_183483_flag_1_multi_8_0000_len_10613_1 or k141_257531_flag_1_multi_4_7201_len_8116_3
   MetaNetX MNXR102444

77. Phosphatidylethanolamine transport via ABC system (n-C16:1, periplasm)
   ATP [cytosol] + H2O [cytosol] + Phosphatidylethanolamine (dihexadec-9enoyl, n-C16:1) [cytosol] => ADP [cytosol] + H+ [cytosol] + Phosphatidylethanolamine (dihexadec-9enoyl, n-C16:1) [periplasm] + Phosphate [cytosol]
   Genes: k141_183483_flag_1_multi_8_0000_len_10613_1 or k141_257531_flag_1_multi_4_7201_len_8116_3
   MetaNetX MNXR102445

78. Phosphatidylethanolamine transport via ABC system (n-C18:0, periplasm)
   ATP [cytosol] + H2O [cytosol] + Phosphatidylethanolamine (dioctadecanoyl, n-C18:0) [cytosol] => ADP [cytosol] + H+ [cytosol] + Phosphatidylethanolamine (dioctadecanoyl, n-C18:0) [periplasm] + Phosphate [cytosol]
   Genes: k141_183483_flag_1_multi_8_0000_len_10613_1 or k141_257531_flag_1_multi_4_7201_len_8116_3
   MetaNetX MNXR102450

79. Phosphatidylethanolamine transport via ABC system (n-C18:1, periplasm)
   ATP [cytosol] + H2O [cytosol] + Phosphatidylethanolamine (dioctadec-11-enoyl, n-C18:1) [cytosol] => ADP [cytosol] + H+ [cytosol] + Phosphatidylethanolamine (dioctadec-11-enoyl, n-C18:1) [periplasm] + Phosphate [cytosol]
   Genes: k141_183483_flag_1_multi_8_0000_len_10613_1 or k141_257531_flag_1_multi_4_7201_len_8116_3
   MetaNetX MNXR102459

80. Phosphatidylglycerol transport via ABC system (n-C12:0, periplasm)
   ATP [cytosol] + H2O [cytosol] + Phosphatidylglycerol (didodecanoyl, n-C12:0) [cytosol] => ADP [cytosol] + H+ [cytosol] + Phosphatidylglycerol (didodecanoyl, n-C12:0) [periplasm] + Phosphate [cytosol]
   Genes: k141_183483_flag_1_multi_8_0000_len_10613_1 or k141_257531_flag_1_multi_4_7201_len_8116_3
   MetaNetX MNXR102516

81. Phosphatidylglycerol transport via ABC system (n-C14:0, periplasm)
   ATP [cytosol] + H2O [cytosol] + Phosphatidylglycerol (ditetradecanoyl, n-C14:0) [cytosol] => ADP [cytosol] + H+ [cytosol] + Phosphatidylglycerol (ditetradecanoyl, n-C14:0) [periplasm] + Phosphate [cytosol]
   Genes: k141_183483_flag_1_multi_8_0000_len_10613_1 or k141_257531_flag_1_multi_4_7201_len_8116_3
   MetaNetX MNXR102517

82. Phosphatidylglycerol transport via ABC system (n-C14:1, periplasm)
   ATP [cytosol] + H2O [cytosol] + Phosphatidylglycerol (ditetradec-7-enoyl, n-C14:1) [cytosol] => ADP [cytosol] + H+ [cytosol] + Phosphatidylglycerol (ditetradec-7-enoyl, n-C14:1) [periplasm] + Phosphate [cytosol]
   Genes: k141_183483_flag_1_multi_8_0000_len_10613_1 or k141_257531_flag_1_multi_4_7201_len_8116_3
   MetaNetX MNXR102518

83. Phosphatidylglycerol transport via ABC system (n-C16:0, periplasm)
   ATP [cytosol] + H2O [cytosol] + Phosphatidylglycerol (dihexadecanoyl, n-C16:0) [cytosol] => ADP [cytosol] + H+ [cytosol] + Phosphatidylglycerol (dihexadecanoyl, n-C16:0) [periplasm] + Phosphate [cytosol]
   Genes: k141_183483_flag_1_multi_8_0000_len_10613_1 or k141_257531_flag_1_multi_4_7201_len_8116_3
   MetaNetX MNXR102519

84. Phosphatidylglycerol transport via ABC system (n-C16:1, periplasm)
   ATP [cytosol] + H2O [cytosol] + Phosphatidylglycerol (dihexadec-9-enoyl, n-C16:1) [cytosol] => ADP [cytosol] + H+ [cytosol] + Phosphatidylglycerol (dihexadec-9-enoyl, n-C16:1) [periplasm] + Phosphate [cytosol]
   Genes: k141_183483_flag_1_multi_8_0000_len_10613_1 or k141_257531_flag_1_multi_4_7201_len_8116_3
   MetaNetX MNXR102520

85. Phosphatidylglycerol transport via ABC system (n-C18:0, periplasm)
   ATP [cytosol] + H2O [cytosol] + Phosphatidylglycerol (dioctadecanoyl, n-C18:0) [cytosol] => ADP [cytosol] + H+ [cytosol] + Phosphatidylglycerol (dioctadecanoyl, n-C18:0) [periplasm] + Phosphate [cytosol]
   Genes: k141_183483_flag_1_multi_8_0000_len_10613_1 or k141_257531_flag_1_multi_4_7201_len_8116_3
   MetaNetX MNXR102521

86. Phosphatidylglycerol transport via ABC system (n-C18:1, periplasm)
   ATP [cytosol] + H2O [cytosol] + Phosphatidylglycerol (dioctadec-11-enoyl, n-C18:1) [cytosol] => ADP [cytosol] + H+ [cytosol] + Phosphatidylglycerol (dioctadec-11-enoyl, n-C18:1) [periplasm] + Phosphate [cytosol]
   Genes: k141_183483_flag_1_multi_8_0000_len_10613_1 or k141_257531_flag_1_multi_4_7201_len_8116_3
   MetaNetX MNXR102524

87. Phosphatidylglycerophosphate transport via ABC system (n-C12:0, periplasm)
   ATP [cytosol] + H2O [cytosol] + Phosphatidylglycerophosphate (didodecanoyl, n-C12:0) [cytosol] => ADP [cytosol] + H+ [cytosol] + Phosphatidylglycerophosphate (didodecanoyl, n-C12:0) [periplasm] + Phosphate [cytosol]
   Genes: k141_183483_flag_1_multi_8_0000_len_10613_1 or k141_257531_flag_1_multi_4_7201_len_8116_3
   MetaNetX MNXR102550

88. Phosphatidylglycerophosphate transport via ABC system (n-C14:0, periplasm)
   ATP [cytosol] + H2O [cytosol] + Phosphatidylglycerophosphate (ditetradecanoyl, n-C14:0) [cytosol] => ADP [cytosol] + H+ [cytosol] + Phosphatidylglycerophosphate (ditetradecanoyl, n-C14:0) [periplasm] + Phosphate [cytosol]
   Genes: k141_183483_flag_1_multi_8_0000_len_10613_1 or k141_257531_flag_1_multi_4_7201_len_8116_3
   MetaNetX MNXR102551

89. Phosphatidylglycerophosphate transport via ABC system (n-C14:1, periplasm)
   ATP [cytosol] + H2O [cytosol] + Phosphatidylglycerophosphate (ditetradec-7-enoyl, n-C14:1) [cytosol] => ADP [cytosol] + H+ [cytosol] + Phosphatidylglycerophosphate (ditetradec-7-enoyl, n-C14:1) [periplasm] + Phosphate [cytosol]
   Genes: k141_183483_flag_1_multi_8_0000_len_10613_1 or k141_257531_flag_1_multi_4_7201_len_8116_3
   MetaNetX MNXR102552

90. Phosphatidylglycerophosphate transport via ABC system (n-C16:0, periplasm)
   ATP [cytosol] + H2O [cytosol] + Phosphatidylglycerophosphate (dihexadecanoyl, n-C16:0) [cytosol] => ADP [cytosol] + H+ [cytosol] + Phosphatidylglycerophosphate (dihexadecanoyl, n-C16:0) [periplasm] + Phosphate [cytosol]
   Genes: k141_183483_flag_1_multi_8_0000_len_10613_1 or k141_257531_flag_1_multi_4_7201_len_8116_3
   MetaNetX MNXR102553

91. Phosphatidylglycerophosphate transport via ABC system (n-C16:1, periplasm)
   ATP [cytosol] + H2O [cytosol] + Phosphatidylglycerophosphate (dihexadec-9-enoyl, n-C16:1) [cytosol] => ADP [cytosol] + H+ [cytosol] + Phosphatidylglycerophosphate (dihexadec-9-enoyl, n-C16:1) [periplasm] + Phosphate [cytosol]
   Genes: k141_183483_flag_1_multi_8_0000_len_10613_1 or k141_257531_flag_1_multi_4_7201_len_8116_3
   MetaNetX MNXR102554

92. Phosphatidylglycerophosphate transport via ABC system (n-C18:0, periplasm)
   ATP [cytosol] + H2O [cytosol] + Phosphatidylglycerophosphate (dioctadecanoyl, n-C18:0) [cytosol] => ADP [cytosol] + H+ [cytosol] + Phosphatidylglycerophosphate (dioctadecanoyl, n-C18:0) [periplasm] + Phosphate [cytosol]
   Genes: k141_183483_flag_1_multi_8_0000_len_10613_1 or k141_257531_flag_1_multi_4_7201_len_8116_3
   MetaNetX MNXR102555

93. Phosphatidylglycerophosphate transport via ABC system (n-C18:1, periplasm)
   ATP [cytosol] + H2O [cytosol] + Phosphatidylglycerophosphate (dioctadec-11-enoyl, n-C18:1) [cytosol] => ADP [cytosol] + H+ [cytosol] + Phosphatidylglycerophosphate (dioctadec-11-enoyl, n-C18:1) [periplasm] + Phosphate [cytosol]
   Genes: k141_183483_flag_1_multi_8_0000_len_10613_1 or k141_257531_flag_1_multi_4_7201_len_8116_3
   MetaNetX MNXR102558

94. Protoheme transport via ABC system (periplasm), EC 3.6.3.41
   ATP [cytosol] + H2O [cytosol] + Protoheme [cytosol] => ADP [cytosol] + H+ [cytosol] + Protoheme [periplasm] + Phosphate [cytosol]
   Genes: (k141_339625_flag_1_multi_7_0000_len_7434_5 and k141_339625_flag_1_multi_7_0000_len_7434_7 and k141_339625_flag_1_multi_7_0000_len_7434_9) or (k141_339625_flag_1_multi_7_0000_len_7434_7 and k141_339625_flag_1_multi_7_0000_len_7434_8 and k141_339625_flag_1_multi_7_0000_len_7434_9)
   Rhea 19261, 19262; MetaNetX MNXR102624

95. Phosphate transport in via three Na+ symporter (periplasm)
   3 Sodium [periplasm] + Phosphate [periplasm] => 3 Sodium [cytosol] + Phosphate [cytosol]
   Genes: k141_598985_flag_1_multi_9_0000_len_82751_49
   MetaNetX MNXR102874

96. Inorganic diphosphatase (one proton translocation) (periplasm), EC 3.6.1.1
   H2O [cytosol] + Diphosphate [cytosol] => H+ [periplasm] + 2 Phosphate [cytosol]
   Genes: k141_208049_flag_0_multi_7_0000_len_45837_7
   Rhea 24576, 24577; KEGG R00004; MetaNetX MNXR100808

97. Na+/Propionate symporter (periplasm)
   Sodium [periplasm] + Propionate (n-C3:0) [periplasm] => Sodium [cytosol] + Propionate (n-C3:0) [cytosol]
   MetaNetX MNXR103093

98. L-Prolinylglycine (Pro-Gly) transport via ABC system (periplasm)
   ATP [cytosol] + H2O [cytosol] + L-Prolinylglycine [periplasm] => ADP [cytosol] + H+ [cytosol] + Phosphate [cytosol] + L-Prolinylglycine [cytosol]
   MetaNetX MNXR103190

99. L-proline transport via ABC system (periplasm)
   ATP [cytosol] + H2O [cytosol] + L-Proline [periplasm] => ADP [cytosol] + H+ [cytosol] + Phosphate [cytosol] + L-Proline [cytosol]
   Genes: k141_295436_flag_1_multi_8_0000_len_13450_6
   Rhea 29815, 29816; MetaNetX MNXR103210

100. L-proline reversible transport via proton symport (periplasm)
   H+ [periplasm] + L-Proline [periplasm] => H+ [cytosol] + L-Proline [cytosol]
   Genes: k141_249995_flag_1_multi_9_0000_len_42319_1
   Rhea 28963, 28964; MetaNetX MNXR103211

101. Putrescine transport via ABC system (periplasm), EC 3.6.3.31
   ATP [cytosol] + H2O [cytosol] + Putrescine [periplasm] => ADP [cytosol] + H+ [cytosol] + Phosphate [cytosol] + Putrescine [cytosol]
   Genes: k141_38647_flag_0_multi_7_3349_len_25764_3 or k141_490604_flag_1_multi_7_0000_len_34745_34 or k141_594516_flag_0_multi_6_9890_len_36260_25 or k141_88244_flag_1_multi_9_0000_len_12676_5
   Rhea 29995, 29996; MetaNetX MNXR103338

102. Putrescine/ornithine antiporter (periplasm)
   Ornithine [cytosol] + Putrescine [periplasm] <=> Ornithine [periplasm] + Putrescine [cytosol]
   Rhea 28827, 28828; MetaNetX MNXR103336

103. Ornithine transport via ABC system (periplasm), EC 3.6.3.21
   ATP [cytosol] + H2O [cytosol] + Ornithine [periplasm] => ADP [cytosol] + H+ [cytosol] + Ornithine [cytosol] + Phosphate [cytosol]
   Genes: k141_544920_flag_1_multi_7_7133_len_20254_11
   Rhea 29883, 29884; MetaNetX MNXR102222

104. Pyruvate reversible transport via proton symport (periplasm)
   H+ [periplasm] + Pyruvate [periplasm] => H+ [cytosol] + Pyruvate [cytosol]
   MetaNetX MNXR103385

105. R 3 Hydroxy acid transport diffusion C50   periplasm
   3 Hydroxypentanoic acid [periplasm] <=> 3 Hydroxypentanoic acid [cytosol]

106. D-ribose transport via ABC system (periplasm), EC 3.6.3.17
   ATP [cytosol] + H2O [cytosol] + D-Ribose [periplasm] => ADP [cytosol] + H+ [cytosol] + Phosphate [cytosol] + D-Ribose [cytosol]
   Genes: k141_544920_flag_1_multi_7_7133_len_20254_11
   Rhea 29903, 29904; MetaNetX MNXR104034

107. Shikimate transport in via proton symport (periplasm)
   H+ [periplasm] + Shikimate [periplasm] => H+ [cytosol] + Shikimate [cytosol]
   Genes: k141_84931_flag_0_multi_10_9419_len_24269_15
   Rhea 28971, 28972; MetaNetX MNXR104393

108. Sulfite transport via ABC system (periplasm)
   ATP [cytosol] + H2O [cytosol] + Sulfite [periplasm] => ADP [cytosol] + H+ [cytosol] + Phosphate [cytosol] + Sulfite [cytosol]
   Genes: k141_38647_flag_0_multi_7_3349_len_25764_3
   MetaNetX MNXR104458

109. L-tryptophan reversible transport via proton symport (periplasm)
   H+ [periplasm] + L-Tryptophan [periplasm] => H+ [cytosol] + L-Tryptophan [cytosol]
   Genes: k141_280397_flag_0_multi_6_9959_len_17493_18
   Rhea 28879, 28880; MetaNetX MNXR104950

110. L-tyrosine reversible transport via proton symport (periplasm)
   H+ [periplasm] + L-Tyrosine [periplasm] => H+ [cytosol] + L-Tyrosine [cytosol]
   Genes: k141_280397_flag_0_multi_6_9959_len_17493_18
   Rhea 28875, 28876; MetaNetX MNXR105003

111. UHBZ1t LPAREN pp RPAREN
   4-Hydroxybenzoate [periplasm] + H+ [periplasm] => 4-Hydroxybenzoate [cytosol] + H+ [cytosol]
   MetaNetX MNXR105109

112. Zinc transport out via antiport (periplasm)
   H+ [periplasm] + Potassium [periplasm] + Zinc [cytosol] => H+ [cytosol] + Potassium [cytosol] + Zinc [periplasm]
   Genes: k141_163945_flag_0_multi_6_0000_len_29299_22 and k141_163945_flag_0_multi_6_0000_len_29299_23
   MetaNetX MNXR105279

113. Iron (II) transport via ABC system (GTP) (periplasm)
   Fe2+ [periplasm] + GTP [cytosol] + H2O [cytosol] => Fe2+ [cytosol] + GDP [cytosol] + H+ [cytosol] + Phosphate [cytosol]
   Genes: k141_598420_flag_1_multi_7_0000_len_9232_9
   MetaNetX MNXR99502

114. Iron(II) transport out via antiport (periplasm)
   Fe2+ [cytosol] + H+ [periplasm] + Potassium [periplasm] => Fe2+ [periplasm] + H+ [cytosol] + Potassium [cytosol]
   Genes: k141_163945_flag_0_multi_6_0000_len_29299_22 and k141_163945_flag_0_multi_6_0000_len_29299_23
   MetaNetX MNXR99507

115. Spermidine transport via ABC system (periplasm), EC 3.6.3.31
   ATP [cytosol] + H2O [cytosol] + Spermidine [periplasm] => ADP [cytosol] + H+ [cytosol] + Phosphate [cytosol] + Spermidine [cytosol]
   Genes: k141_594516_flag_0_multi_6_9890_len_36260_25 or k141_88244_flag_1_multi_9_0000_len_12676_5
   Rhea 29999, 30000; MetaNetX MNXR104494

116. Spermidine transport out via proton antiport (periplasm)
   H+ [periplasm] + Spermidine [cytosol] => H+ [cytosol] + Spermidine [periplasm]
   Rhea 28735, 28736; MetaNetX MNXR104497